One subsystem of Path2Models BMID000000141972, a genome-scale metabolic model of Halobacterium salinarum (strain ATCC 29341 / DSM 671 / R1): 1 reaction and 2 genes.
The model assigns no subsystems; reactions are grouped by the KEGG pathway of their KEGG reaction, so a group may be only a fragment of its pathway. Arrows are two-way because the pipeline did not curate directions.

1. Aldehyde:NAD+ oxidoreductase, EC 1.2.1.3
   H2O + perillyl aldehyde + NAD(+) ⇌ 2 H(+) + NADH(2-) + perillate  (intracellular)
   Genes: OE_RS03015 or OE_RS09815

Subsystem: Limonene and pinene degradation